D-Amino acid metabolism - Methanothermobacter sp. MT-2
KEGG pathway metz00470
Organism: Methanothermobacter sp. MT-2 (Prokaryotes > Archaea > Methanobacteriota > Methanothermobacter)
Derived from the reference map by orthology, which does not show that the pathway is active here.
Class: Metabolism > Metabolism of other amino acids

Reactions:
D-Glutamine => D-Glutamate. D-Glutamine + H2O <=> D-Glutamate + Ammonia (R01579, EC 3.5.1.2). Catalysed by phosphoribosylformylglycinamidine synthase subunit PurQ / glutaminase: METMT2_0624.
D-Glutamate => UDP-N-acetylmuramoyl-L-alanyl-D-glutamate. ATP + UDP-N-acetylmuramoyl-L-alanine + D-Glutamate <=> ADP + Orthophosphate + UDP-N-acetylmuramoyl-L-alanyl-D-glutamate (R02783, EC 6.3.2.9). Catalysed by UDP-N-acetylmuramoylalanine--D-glutamate ligase: METMT2_0821.
LL-2,6-Diaminoheptanedioate <=> meso-2,6-Diaminoheptanedioate (R02735, EC 5.1.1.7). Catalysed by diaminopimelate epimerase: METMT2_1322.
meso-2,6-Diaminoheptanedioate => L-Lysine. meso-2,6-Diaminoheptanedioate <=> L-Lysine + CO2 (R00451, EC 4.1.1.20). Catalysed by diaminopimelate decarboxylase: METMT2_1323.
